Folate metabolism in Homo sapiens
Subsystem of blankName (saracardoso/Metabolic_Models), a genome-scale metabolic model of Homo sapiens. It holds 62 reactions and 18 genes.

1. MAR03925, EC 1.5.1.34
   dihydrobiopterin + H+ + NADH => NAD+ + tetrahydrobiopterin  (cytosol)
   Genes: QDPR
   Evidence: PMID 7317032 Closed in the default model.

2. MAR04654, EC 1.5.1.3
   folate + NADH <=> dihydrofolate + NAD+  (cytosol)
   Genes: DHFR2 or DHFR
   Evidence: PMID 15153070, 1631094, 6882460

3. MAR04332, EC 1.5.1.3
   dihydrofolate + H+ + NADH => NAD+ + THF  (cytosol)
   Genes: DHFR2 or DHFR
   Evidence: PMID 15153070, 1631094, 6882460 Closed in the default model.

4. MAR03972
   formaldehyde + THF => 5,10-methylene-THF + H2O  (cytosol) Closed in the default model.

5. MAR04442, EC 1.5.1.5
   5,10-methenyl-THF + NADPH <=> 5,10-methylene-THF + NADP+  (cytosol)
   Genes: MTHFD1
   Evidence: PMID 12937168, 14597174, 15033905, 16171773, 23838, 3053686, 8218174

6. MAR04446, EC 1.5.1.20
   5,10-methylene-THF + 2 H+ + NADPH => 5-methyl-THF + NADP+  (cytosol)
   Genes: MTHFR
   Evidence: PMID 7920641 Closed in the default model.

7. MAR04448, EC 1.5.1.20
   5,10-methylene-THF + 2 H+ + NADH => 5-methyl-THF + NAD+  (cytosol)
   Genes: MTHFR
   Evidence: PMID 1119805, 2383427

8. MAR08144, EC 1.5.1.5
   5,10-methenyl-THF + NADH <=> 5,10-methylene-THF + NAD+  (cytosol)
   Genes: MTHFD1

9. MAR04333, EC 1.5.1.3
   dihydrofolate + H+ + NADPH <=> NADP+ + THF  (cytosol)
   Genes: DHFR2 or DHFR
   Evidence: PMID 15153070, 16171773, 1631094, 6882460, 962851

10. MAR04338, EC 3.5.4.9, 6.3.4.3
   ATP + formate + THF => 10-formyl-THF + ADP + Pi  (cytosol)
   Genes: MTHFD1
   Evidence: PMID 12024029, 16171773, 3053686

11. MAR04336, EC 1.5.1.6
   10-formyl-THF + H2O + NADP+ => CO2 + H+ + NADPH + THF  (cytosol)
   Genes: ALDH1L2 or ALDH1L1
   Evidence: PMID 10204077, 12065246, 2733692, 3196754 Closed in the default model.

12. MAR08108, EC 6.3.2.17
   4 ATP + 4 glutamate + THF => 4 ADP + 4 H+ + pentaglutamyl-folate(THF) + 4 Pi  (cytosol)
   Genes: FPGS

13. MAR08109, EC 6.3.2.17
   ATP + glutamate + pentaglutamyl-folate(THF) => ADP + H+ + hexaglutamyl-folate(THF) + Pi  (cytosol)
   Genes: FPGS

14. MAR08110, EC 6.3.2.17
   ATP + glutamate + hexaglutamyl-folate(THF) => ADP + H+ + heptaglutamyl-folate(THF) + Pi  (cytosol)
   Genes: FPGS

15. MAR04503, EC 3.5.4.9
   10-formyl-THF + H+ <=> 5,10-methenyl-THF + H2O  (cytosol)
   Genes: MTHFD1
   Evidence: PMID 12937168, 16171773, 3053686

16. MAR03929, EC 4.3.1.4
   5,10-methenyl-THF + NH3 => 5-formiminotetrahydrofolate + H+  (cytosol)
   Genes: FTCD
   Evidence: PMID 10673422, 10773664, 14697341, 15272307, 7050870 Closed in the default model.

17. MAR07908, EC 6.3.2.17
   10-formyl-THF + 4 ATP + 4 glutamate => 10-formyl-THF-glu(5) + 4 ADP + 4 H+ + 4 Pi  (cytosol)
   Genes: FPGS

18. MAR07910, EC 6.3.2.17
   10-formyl-THF-glu(5) + ATP + glutamate => 10-formyl-THF-glu(6) + ADP + H+ + Pi  (cytosol)
   Genes: FPGS

19. MAR07912, EC 6.3.2.17
   10-formyl-THF-glu(6) + ATP + glutamate => 10-formyl-THF-glu(7) + ADP + H+ + Pi  (cytosol)
   Genes: FPGS

20. MAR08105, EC 6.3.2.17
   4 ATP + dihydrofolate + 4 glutamate => 4 ADP + 4 H+ + pentaglutamyl-folate(DHF) + 4 Pi  (cytosol)
   Genes: FPGS

21. MAR08106, EC 6.3.2.17
   ATP + glutamate + pentaglutamyl-folate(DHF) => ADP + H+ + hexaglutamyl-folate(DHF) + Pi  (cytosol)
   Genes: FPGS

22. MAR08107, EC 6.3.2.17
   ATP + glutamate + hexaglutamyl-folate(DHF) => ADP + H+ + heptaglutamyl-folate(DHF) + Pi  (cytosol)
   Genes: FPGS

23. MAR04655, EC 1.5.1.3
   folate + NADPH => dihydrofolate + NADP+  (cytosol)
   Genes: DHFR2 or DHFR
   Evidence: PMID 15153070, 16171773, 1631094, 4396284, 6882460, 962851 Closed in the default model.

24. MAR04656, EC 1.5.1.3
   folate + NADPH => dihydrofolate + NADP+  (mitochondria)
   Genes: DHFR2 or DHFR
   Evidence: PMID 15153070, 16171773, 1631094, 4396284, 6882460, 962851 Closed in the default model.

25. MAR04335, EC 1.5.1.3
   dihydrofolate + H+ + NADPH => NADP+ + THF  (mitochondria)
   Genes: DHFR2 or DHFR
   Evidence: PMID 15153070, 16171773, 1631094, 6882460, 962851 Closed in the default model.

26. MAR03923, EC 1.8.1.4, 2.1.2.10
   glycine + NAD+ + THF => 5,10-methylene-THF + CO2 + H+ + NADH + NH3  (mitochondria)
   Genes: DLD and GCSH and AMT and GLDC
   Evidence: PMID 7916605

27. MAR04440, EC 1.5.1.15
   5,10-methenyl-THF + NADH <=> 5,10-methylene-THF + NAD+  (mitochondria)
   Genes: MTHFD2 or MTHFD2L
   Evidence: PMID 12024029, 1392622, 16171773, 3258307, 8218174

28. MAR04444, EC 1.5.1.5
   5,10-methenyl-THF + NADPH <=> 5,10-methylene-THF + NADP+  (mitochondria)
   Genes: MTHFD2 or MTHFD1 or MTHFD1L
   Evidence: PMID 12937168, 14597174, 15033905, 16171773, 23838, 3053686, 8218174

29. MAR04340, EC 3.5.4.9, 6.3.4.3
   ATP + formate + THF => 10-formyl-THF + ADP + Pi  (mitochondria)
   Genes: MTHFD2 or MTHFD1L or MTHFD2L
   Evidence: PMID 12024029, 16171773, 3053686 Closed in the default model.

30. MAR04505, EC 3.5.4.9
   10-formyl-THF + H+ <=> 5,10-methenyl-THF + H2O  (mitochondria)
   Genes: MTHFD2 or MTHFD1L or MTHFD2L
   Evidence: PMID 12937168, 16171773, 3053686

31. MAR04665, EC 2.1.2.10
   5,10-methenyl-THF + H2O => 5-formyl-THF + H+  (mitochondria)
   Genes: DLD and GCSH and AMT and GLDC
   Evidence: PMID 7916605

32. MAR04666, EC 6.3.3.2
   5-formyl-THF + ATP => 5,10-methenyl-THF + ADP + Pi  (mitochondria)
   Genes: MTHFS
   Evidence: PMID 12207015, 12764149, 8522195

33. MAR07909, EC 6.3.2.17
   10-formyl-THF + 4 ATP + 4 glutamate => 10-formyl-THF-glu(5) + 4 ADP + 4 H+ + 4 Pi  (mitochondria)
   Genes: FPGS

34. MAR07911, EC 6.3.2.17
   10-formyl-THF-glu(5) + ATP + glutamate => 10-formyl-THF-glu(6) + ADP + H+ + Pi  (mitochondria)
   Genes: FPGS

35. MAR07913, EC 6.3.2.17
   10-formyl-THF-glu(6) + ATP + glutamate => 10-formyl-THF-glu(7) + ADP + H+ + Pi  (mitochondria)
   Genes: FPGS

36. MAR08115, EC 6.3.2.17
   4 ATP + 4 glutamate + THF => 4 ADP + 4 H+ + pentaglutamyl-folate(THF) + 4 Pi  (mitochondria)
   Genes: FPGS

37. MAR08116, EC 6.3.2.17
   ATP + glutamate + pentaglutamyl-folate(THF) => ADP + H+ + hexaglutamyl-folate(THF) + Pi  (mitochondria)
   Genes: FPGS

38. MAR08117, EC 6.3.2.17
   ATP + glutamate + hexaglutamyl-folate(THF) => ADP + H+ + heptaglutamyl-folate(THF) + Pi  (mitochondria)
   Genes: FPGS

39. MAR08112, EC 6.3.2.17
   4 ATP + dihydrofolate + 4 glutamate => 4 ADP + 4 H+ + pentaglutamyl-folate(DHF) + 4 Pi  (mitochondria)
   Genes: FPGS

40. MAR08113, EC 6.3.2.17
   ATP + glutamate + pentaglutamyl-folate(DHF) => ADP + H+ + hexaglutamyl-folate(DHF) + Pi  (mitochondria)
   Genes: FPGS

41. MAR08114, EC 6.3.2.17
   ATP + glutamate + hexaglutamyl-folate(DHF) => ADP + H+ + heptaglutamyl-folate(DHF) + Pi  (mitochondria)
   Genes: FPGS

42. MAR09726, EC 2.1.2.5
   5-formyl-THF + glutamate => H+ + THF + N-formyl-L-glutamate  (cytosol)
   Genes: FTCD Closed in the default model.

43. MAR07922, EC 3.4.19.9
   10-formyl-THF-glu(7) + H2O => 10-formyl-THF-glu(6) + glutamate  (extracellular)
   Genes: GGH Closed in the default model.

44. MAR07921, EC 3.4.19.9
   10-formyl-THF-glu(6) + H2O => 10-formyl-THF-glu(5) + glutamate  (extracellular)
   Genes: GGH Closed in the default model.

45. MAR07920, EC 3.4.19.9
   10-formyl-THF-glu(5) + 4 H2O => 10-formyl-THF + 4 glutamate  (extracellular)
   Genes: GGH Closed in the default model.

46. MAR07925, EC 3.4.19.9
   10-formyl-THF-glu(7) + H2O => 10-formyl-THF-glu(6) + glutamate  (lysosome)
   Genes: GGH

47. MAR07919, EC 3.4.19.9
   10-formyl-THF-glu(6) + H2O => 10-formyl-THF-glu(5) + glutamate  (lysosome)
   Genes: GGH

48. MAR07916, EC 3.4.19.9
   10-formyl-THF-glu(5) + 4 H2O => 10-formyl-THF + 4 glutamate  (lysosome)
   Genes: GGH

49. MAR08139, EC 3.4.19.9
   H2O + heptaglutamyl-folate(DHF) => glutamate + hexaglutamyl-folate(DHF)  (extracellular)
   Genes: GGH

50. MAR08135, EC 3.4.19.9
   H2O + hexaglutamyl-folate(DHF) => glutamate + pentaglutamyl-folate(DHF)  (extracellular)
   Genes: GGH Closed in the default model.

51. MAR08129, EC 3.4.19.9
   4 H2O + pentaglutamyl-folate(DHF) => dihydrofolate + 4 glutamate  (extracellular)
   Genes: GGH

52. MAR08140, EC 3.4.19.9
   H2O + heptaglutamyl-folate(DHF) => glutamate + hexaglutamyl-folate(DHF)  (lysosome)
   Genes: GGH

53. MAR08136, EC 3.4.19.9
   H2O + hexaglutamyl-folate(DHF) => glutamate + pentaglutamyl-folate(DHF)  (lysosome)
   Genes: GGH

54. MAR08130, EC 3.4.19.9
   4 H2O + pentaglutamyl-folate(DHF) => dihydrofolate + 4 glutamate  (lysosome)
   Genes: GGH

55. MAR08141, EC 3.4.19.9
   H2O + heptaglutamyl-folate(THF) => glutamate + hexaglutamyl-folate(THF)  (extracellular)
   Genes: GGH Closed in the default model.

56. MAR08137, EC 3.4.19.9
   H2O + hexaglutamyl-folate(THF) => glutamate + pentaglutamyl-folate(THF)  (extracellular)
   Genes: GGH Closed in the default model.

57. MAR08132, EC 3.4.19.9
   4 H2O + pentaglutamyl-folate(THF) => 4 glutamate + THF  (extracellular)
   Genes: GGH Closed in the default model.

58. MAR08142, EC 3.4.19.9
   H2O + heptaglutamyl-folate(THF) => glutamate + hexaglutamyl-folate(THF)  (lysosome)
   Genes: GGH

59. MAR08138, EC 3.4.19.9
   H2O + hexaglutamyl-folate(THF) => glutamate + pentaglutamyl-folate(THF)  (lysosome)
   Genes: GGH

60. MAR08133, EC 3.4.19.9
   4 H2O + pentaglutamyl-folate(THF) => 4 glutamate + THF  (lysosome)
   Genes: GGH

61. MAR08143, EC 6.3.3.2
   5-formyl-THF + ATP => 5,10-methenyl-THF + ADP + Pi  (cytosol)
   Genes: MTHFS

62. MAR08758, EC 1.5.1.6
   formate + NAD+ => CO2 + NADH  (cytosol)
   Genes: ALDH1L2 or ALDH1L1 Closed in the default model.